Path2Models BMID000000140806: Aminobenzoate degradation
Organism: Xanthomonas oryzae pv. oryzae (strain PXO99A)
9 reactions and 11 genes.
The model assigns no subsystems; reactions are grouped by the KEGG pathway of their KEGG reaction, so a group may be only a fragment of its pathway. Arrows are two-way because the pipeline did not curate directions.

1. (S)-3-Hydroxybutanoyl-CoA hydro-lyase (MNXR1863_i), EC 4.2.1.-, 4.2.1.116, 4.2.1.17, 4.2.1.55
   H2O + crotonoyl-CoA(4-) <=> (S)-3-hydroxybutanoyl-CoA(4-)  (intracellular)
   Genes: PXO_01709 or PXO_00780

2. Protocatechuate:oxygen 4,5-oxidoreductase (decyclizing) (MNXR56771_i), EC 1.13.11.8
   H(+) + 4-Carboxy-2-hydroxymuconate semialdehyde <=> 3,4-dihydroxybenzoate + dioxygen  (intracellular)
   Genes: PXO_04631

3. Anthranilate,NADH:oxygen oxidoreductase (1,2-hydroxylating, deaminating, decarboxylating) (MNXR6101_i), EC 1.14.12.1
   3 H(+) + NADH(2-) + anthranilate + dioxygen <=> CO(2) + NH4(+) + catechol + NAD(+)  (intracellular)
   Genes: PXO_01974

4. Anthranilate,NADPH:oxygen oxidoreductase (1,2-hydroxylating, deaminating, decarboxylating) (MNXR5836_i), EC 1.14.12.1
   3 H(+) + anthranilate + dioxygen + NADPH <=> CO(2) + NH4(+) + catechol + NADP(+)  (intracellular)
   Genes: PXO_01974

5. 3-O-Methylgallate:oxygen 4,5-oxidoreductase (decyclizing) (MNXR15623_i), EC 1.13.11.-, 1.13.11.8
   H(+) + 2-oxo-2H-pyran-4,6-dicarboxylate + methanol <=> 3-O-methylgallate + dioxygen  (intracellular)
   Genes: PXO_04631

6. 3-O-methylgallate:oxygen 3,4-oxidoreductase (decyclizing) (MNXR18741_i), EC 1.13.11.-, 1.13.11.8
   H(+) + 4-carboxy-2-hydroxy-6-methoxy-6-oxohexa-2,4-dienoate <=> 3-O-methylgallate + dioxygen  (intracellular)
   Genes: PXO_04631

7. Gallate:oxygen 4,5-oxidoreductase (decyclizing) (MNXR18942_i), EC 1.13.11.57, 1.13.11.8
   2 H(+) + (1E)-4-oxobut-1-ene-1,2,4-tricarboxylate <=> dioxygen + gallate  (intracellular)
   Genes: PXO_04631

8. 4-Nitrophenyl phosphate phosphohydrolase (MNXR6332_i), EC 3.1.3.1, 3.1.3.2, 3.1.3.41
   H2O + 4-nitrophenyl phosphate <=> H(+) + 4-nitrophenolate + phosphate  (intracellular)
   Genes: PXO_01900 or PXO_03244 or PXO_03245 or PXO_03490 or PXO_03615 or PXO_04687

9. Benzoyl phosphate phosphohydrolase (MNXR59251_i), EC 3.6.1.7
   H2O + Benzoyl phosphate <=> 2 H(+) + benzoate + phosphate  (intracellular)
   Genes: PXO_04553

Genes: PXO_01709, PXO_00780, PXO_04631, PXO_01900, PXO_03244, PXO_03245, PXO_03490, PXO_03615, PXO_04687, PXO_01974, PXO_04553